Jol_et_al2012_Yeast_network_EFM_NET_analysis (tlubitz/parameter_balancing): Glutamate metabolism
Organism: an organism or community that the file does not name
3 reactions.
The model file names no subsystems; reactions are grouped by the subsystem or pathway that their identifiers have in BiGG, VMH, KEGG or MetaCyc, so a group may be only a fragment of its pathway.

- glu-L + h2o + nadp -> akg + h + nadph + nh4 in the cytoplasm. Glutamate dehydrogenase (NADP) (EC 1.4.1.13, 1.4.1.3, 1.4.1.4), no gene assigned.
- atp + glu-L + nh4 <-> adp + gln-L + h + pi in the cytoplasm. Glutamine synthetase (EC 6.3.1.2), no gene assigned.
- glu-L + h2o + nadp -> akg + h + nadph + nh4 in the mitochondrion. Glutamate dehydrogenase (NADP), mitochondrial (EC 1.4.1.13, 1.4.1.3, 1.4.1.4), no gene assigned.